A KEGG organism pathway
Organism: Brevundimonas sp. NIBR11 (Prokaryotes > Bacteria > Alphaproteobacteria > Brevundimonas)
Derived from the reference map by orthology, which does not show that the pathway is active here.
Only part of this genome's gene assignments is listed here.

Reactions
- L-Glutamate => 2-Oxoglutarate. L-Glutamate + NAD+ + H2O <=> 2-Oxoglutarate + Ammonia + NADH + H+ (R00243, EC 1.4.1.2). Catalysed by glutamate dehydrogenase: gdh (KKHFBJBL_02896).
- Taurine => 5-L-Glutamyl-taurine. (5-L-Glutamyl)-peptide + Taurine <=> Peptide + 5-L-Glutamyl-taurine (R01687, EC 2.3.2.2). Catalysed by gamma-glutamyltranspeptidase / glutathione hydrolase: ggt (KKHFBJBL_00077).
- L-Alanine <=> Pyruvate. L-Alanine + NAD+ + H2O <=> Pyruvate + Ammonia + NADH + H+ (R00396, EC 1.4.1.1). Catalysed by alanine dehydrogenase: ald (KKHFBJBL_03110).

The pathway described above: Taurine and hypotaurine metabolism - Brevundimonas sp. NIBR11
KEGG pathway bren00430
Class: Metabolism > Metabolism of other amino acids
